Cardiolipin Biosynthesis CL(11:0/i-13:0/a-17:0/25:0) (SMP0187347)

Organism: Homo sapiens
Category: Metabolite Pathway / Metabolic

Summary
Cardiolipin (CL) is an important component of the inner mitochondrial membrane where it constitutes about 20% of the total lipid composition. It is essential for the optimal function of numerous enzymes that are involved in mitochondrial energy metabolism (Wikipedia). Cardiolipin biosynthesis occurs mainly in the mitochondria, but there also exists an alternative synthesis route for CDP-diacylglycerol that takes place in the endoplasmic reticulum. This second route may supplement this pathway. All membrane-localized enzymes are coloured dark green in the image. First, dihydroxyacetone phosphate (or glycerone phosphate) from glycolysis is used by the cytosolic enzyme glycerol-3-phosphate dehydrogenase [NAD(+)] to synthesize sn-glycerol 3-phosphate. Second, the mitochondrial outer membrane enzyme glycerol-3-phosphate acyltransferase esterifies an acyl-group to the sn-1 position of sn-glycerol 3-phosphate to form 1-acyl-sn-glycerol 3-phosphate (lysophosphatidic acid or LPA). Third, the enzyme 1-acyl-sn-glycerol-3-phosphate acyltransferase converts LPA into phosphatidic acid (PA or 1,2-diacyl-sn-glycerol 3-phosphate) by esterifying an acyl-group to the sn-2 position of the glycerol backbone. PA is then transferred to the inner mitochondrial membrane to continue cardiolipin synthesis. Fourth, magnesium-dependent phosphatidate cytidylyltransferase catalyzes the conversion of PA into CDP-diacylglycerol. Fifth, CDP-diacylglycerol--glycerol-3-phosphate 3-phosphatidyltransferase synthesizes phosphatidylglycerophosphate (PGP). Sixth, phosphatidylglycerophosphatase and protein-tyrosine phosphatase dephosphorylates PGP to form phosphatidylglycerol (PG). Last, cardiolipin synthase catalyzes the synthesis of cardiolipin by transferring a phosphatidyl group from a second CDP-diacylglycerol to PG. It requires a divalent metal cation cofactor.

References
PMID 16678169, PMID 21173190, PMID 22409430, PMID 16460752, PMID 24549054, PMID 7772607, PMID 14702039, PMID 17974005